CoolingWater_MM_SEED_model (rprops/Ramlibacter--CW): Glutathione metabolism
Organism: an organism or community that the file does not name
16 reactions and 16 genes.
The model file names no subsystems; reactions are grouped by the subsystem or pathway that their identifiers have in BiGG, VMH, KEGG or MetaCyc, so a group may be only a fragment of its pathway.

- H2O + Cys-Gly <=> Glycine + L-Cysteine in the cytosol_1. L cysteinylglycine dipeptidase c1 (EC 3.4.11.1, 3.4.11.2, 3.4.11.23), encoded by Ga0182881_10812.
- 2 H2O + ATP + 5-Oxoproline => ADP + Phosphate + L-Glutamate + H+ in the cytosol_1. 5 oxo L proline amidohydrolase ATP hydrolysing c1 (EC 3.5.2.9), encoded by Ga0182881_105410.
- Cys-Gly + L-Glutamate => GSH + H2O in the cytosol_1. glutathione gamma glutamylaminopeptidase c1 (EC 2.3.2.2, 3.4.19.13), encoded by unknown gene.
- H2O2 + 2 GSH => 2 H2O + Oxidized glutathione in the cytosol_1. glutathione hydrogen peroxide oxidoreductase c1 (EC 1.11.1.9), encoded by (Ga0182881_110012 or Ga0182881_10194) or (Ga0182881_110012 or Ga0182881_10194).
- 2 GSH + H2S2O3 <=> H+ + Sulfite + Oxidized glutathione + H2S in the cytosol_1. Thiosulfate thiol sulfurtransferase c1 (EC 2.8.1.3), encoded by Ga0182881_102415.
- H2O + Cys-Gly <=> Glycine + L-Cysteine in the cytosol_2. L cysteinylglycine dipeptidase c2 (EC 3.4.11.1, 3.4.11.2, 3.4.11.23), encoded by Ga0182890_10725.
- TSH + ROOH <=> H2O + TSST + ROH in the cytosol_3. trypanothione hydroperoxide oxidoreductase c3 (EC 1.11.1.15), encoded by Ga0182879_108213.
- L-Glutamate + Cys-Gly => H2O + GSH in the cytosol_2. glutathione gamma glutamylaminopeptidase c2 (EC 2.3.2.2, 3.4.19.13), encoded by unknown gene.
- H2O2 + 2 GSH => 2 H2O + Oxidized glutathione in the cytosol_2. glutathione hydrogen peroxide oxidoreductase c2 (EC 1.11.1.9), encoded by Ga0182890_10113 or Ga0182890_10113.
- 2 GSH + H2S2O3 <=> H+ + Sulfite + Oxidized glutathione + H2S in the cytosol_2. Thiosulfate thiol sulfurtransferase c2 (EC 2.8.1.3), encoded by Ga0182890_106171.
- ATP + Glycine + gamma-Glutamylcysteine => ADP + Phosphate + GSH + H+ in the cytosol_3. gamma L glutamyl L cysteine glycine ligase ADP forming c3 (EC 6.3.2.3), encoded by Ga0182879_106719.
- H2O2 + 2 GSH => 2 H2O + Oxidized glutathione in the cytosol_3. glutathione hydrogen peroxide oxidoreductase c3 (EC 1.11.1.9), encoded by Ga0182879_105010 or Ga0182879_105010.
- NADP + 2 GSH <=> NADPH + H+ + Oxidized glutathione in the cytosol_3. glutathione NADP plus oxidoreductase c3 (EC 1.6.4.2, 1.8.1.7), encoded by Ga0182879_10639.
- 2 GSH + H2S2O3 <=> H+ + Sulfite + Oxidized glutathione + H2S in the cytosol_3. Thiosulfate thiol sulfurtransferase c3 (EC 2.8.1.3), encoded by Ga0182879_10793.
- H2O + GSH <=> L-Glutamate + Cys-Gly in the cytosol_3. glutathione gamma glutamylaminopeptidase c3 (EC 2.3.2.2, 3.4.19.13), encoded by Ga0182879_101696 or Ga0182879_10706.
- H2O + Cys-Gly <=> Glycine + L-Cysteine in the cytosol_3. L cysteinylglycine dipeptidase c3 (EC 3.4.11.1, 3.4.11.2, 3.4.11.23), encoded by Ga0182879_107411.